Pathway: Nitrogen metabolism - Burkholderia sp. MS455
KEGG pathway buv00910
Organism: Burkholderia sp. MS455 (Prokaryotes > Bacteria > Betaproteobacteria > Burkholderia)
Derived from the reference map by orthology, which does not show that the pathway is active here.
Only part of this genome's gene assignments is listed here.
Class: Metabolism > Energy metabolism

## Reactions
  CO2 => HCO3-. HCO3- + H+ <=> CO2 + H2O (R10092, EC 4.2.1.1). Catalysed by carbonic anhydrase: FPJ27_26415.
  HCO3- + Cyanate => Carbamate. Cyanate + H+ + HCO3- <=> CO2 + Carbamate (R03546, EC 4.2.1.104). Catalysed by cyanate lyase: cynS (FPJ27_05875).
